mannitol cycle in Nostoc punctiforme
Subsystem of Nostoc-punctiforme (paromita98/RECONSTRUCTION-OF-GENOME-SCALE-METABOLIC-MODEL), a genome-scale metabolic model of Nostoc punctiforme. It holds 4 reactions.

- ATP + D-Fructose → H+ + ADP + D-fructose-6-phosphate in the cytosol. ATP:D-fructose 6-phosphotransferase (EC 2.7.1.4), no gene assigned.
- ATP + D-Fructose → H+ + ADP + 6-O-phosphonato-beta-D-fructofuranose in the cytosol. ATP:D-fructose 6-phosphotransferase (EC 2.7.1.4), no gene assigned.
- NAD + D-mannitol-1-phosphate ⇌ H+ + NADH + 6-O-phosphonato-beta-D-fructofuranose in the cytosol. D-Mannitol-1-phosphate:NAD+ 5-oxidoreductase (EC 1.1.1.140), no gene assigned.
- ATP + FRUCTOSE → H+ + ADP + 6-O-phosphonato-beta-D-fructofuranose in the cytosol. ATP:D-fructose 6-phosphotransferase (EC 2.7.1.4), no gene assigned.